Metabolic pathways - Streptococcus chenjunshii (part 2 of 3)
KEGG pathway schj01100
Organism: Streptococcus chenjunshii (Prokaryotes > Bacteria > Bacilli > Streptococcus)
The steps and any description are KEGG's general ones. This genome's genes are matched to them by orthology.
Only part of this genome's gene assignments is listed here.

## Tetrahydrofolate biosynthesis, GTP => THF (module M00126, partly present)
Step 8: 6-(Hydroxymethyl)-7,8-dihydropterin <=> 6-Hydroxymethyl-7,8-dihydropterin diphosphate. ATP + 6-(Hydroxymethyl)-7,8-dihydropterin <=> AMP + 6-Hydroxymethyl-7,8-dihydropterin diphosphate (R03503, EC 2.7.6.3). Catalysed by 2-amino-4-hydroxy-6-hydroxymethyldihydropteridine diphosphokinase: folK (DDV21_006615).
Step 9: From the product of step 7: 6-(Hydroxymethyl)-7,8-dihydropterin <=> Dihydropteroate. 6-(Hydroxymethyl)-7,8-dihydropterin + 4-Aminobenzoate <=> Dihydropteroate + H2O (R03066, EC 2.5.1.15). Catalysed by dihydropteroate synthase: folP (DDV21_006625).
Step 10: From the product of step 8: 6-Hydroxymethyl-7,8-dihydropterin diphosphate <=> Dihydropteroate. 6-Hydroxymethyl-7,8-dihydropterin diphosphate + 4-Aminobenzoate <=> Diphosphate + Dihydropteroate (R03067, EC 2.5.1.15). Catalysed by dihydropteroate synthase: folP.
Step 11: Dihydropteroate <=> Dihydrofolate. ATP + Dihydropteroate + L-Glutamate <=> ADP + Orthophosphate + Dihydrofolate (R02237, EC 6.3.2.12, 6.3.2.17). Catalysed by dihydrofolate synthase / folylpolyglutamate synthase: DDV21_006635, DDV21_007205.
Step 12: Dihydrofolate <=> Tetrahydrofolate. Reaction R00936 or R00939.

## Deoxyribonucleotide biosynthesis, ADP/GDP/CDP/UDP => dATP/dGTP/dCTP/dUTP (module M00053, partly present)
Step 1: ADP <=> dADP. dADP + Thioredoxin disulfide + H2O <=> Thioredoxin + ADP (R02017, EC 1.17.4.1). Catalysed by ribonucleoside-diphosphate reductase alpha chain: nrdE (DDV21_004065); ribonucleoside-diphosphate reductase beta chain: nrdF (DDV21_004060).
Step 2: dADP <=> dATP. Reaction R01137.
Step 3: New starting compound: GDP <=> dGDP. dGDP + Thioredoxin disulfide + H2O <=> GDP + Thioredoxin (R02019, EC 1.17.4.1). Catalysed by ribonucleoside-diphosphate reductase alpha chain: nrdE; ribonucleoside-diphosphate reductase beta chain: nrdF.
Step 4: dGDP <=> dGTP. Reaction R01857.
Step 5: New starting compound: CDP <=> dCDP. dCDP + Thioredoxin disulfide + H2O <=> Thioredoxin + CDP (R02024, EC 1.17.4.1). Catalysed by ribonucleoside-diphosphate reductase alpha chain: nrdE; ribonucleoside-diphosphate reductase beta chain: nrdF.
Step 6: dCDP <=> dCTP. Reaction R02326.
Step 7: New starting compound: UDP <=> dUDP. dUDP + Thioredoxin disulfide + H2O <=> Thioredoxin + UDP (R02018, EC 1.17.4.1). Catalysed by ribonucleoside-diphosphate reductase alpha chain: nrdE; ribonucleoside-diphosphate reductase beta chain: nrdF.
Step 8: dUDP <=> dUTP. Reaction R02331.

## C5 isoprenoid biosynthesis, mevalonate pathway (module M00095, partly present)
Step 1: Acetyl-CoA <=> Acetoacetyl-CoA. 2 Acetyl-CoA <=> CoA + Acetoacetyl-CoA (R00238, EC 2.3.1.9). Catalysed by acetyl-CoA C-acetyltransferase: DDV21_003880.
Step 2: Acetoacetyl-CoA + Acetyl-CoA <=> (S)-3-Hydroxy-3-methylglutaryl-CoA. Reaction R01978.
Step 3: (S)-3-Hydroxy-3-methylglutaryl-CoA <=> (R)-Mevalonate. Reaction R02082.
Step 4: (R)-Mevalonate <=> (R)-5-Phosphomevalonate. ATP + (R)-Mevalonate <=> ADP + (R)-5-Phosphomevalonate (R02245, EC 2.7.1.36). Catalysed by mevalonate kinase: mvk (DDV21_006820).
Step 5: (R)-5-Phosphomevalonate <=> (R)-5-Diphosphomevalonate. ATP + (R)-5-Phosphomevalonate <=> ADP + (R)-5-Diphosphomevalonate (R03245, EC 2.7.4.2). Catalysed by phosphomevalonate kinase: DDV21_006810.
Step 6: (R)-5-Diphosphomevalonate <=> Isopentenyl diphosphate. ATP + (R)-5-Diphosphomevalonate <=> ADP + Orthophosphate + Isopentenyl diphosphate + CO2 (R01121, EC 4.1.1.33). Catalysed by diphosphomevalonate decarboxylase: mvaD (DDV21_006815).
Step 7: Isopentenyl diphosphate <=> Dimethylallyl diphosphate. Reaction R01123.

## Isoleucine biosynthesis, pyruvate => 2-oxobutanoate (module M00535, partly present)
Step 1: Pyruvate <=> (R)-2-Methylmalate. Reaction R07399.
Step 2: (R)-2-Methylmalate <=> 2-Methylmaleate. (R)-2-Methylmalate <=> 2-Methylmaleate + H2O (R03896, EC 4.2.1.35). Catalysed by 3-isopropylmalate/(R)-2-methylmalate dehydratase large subunit: leuC; 3-isopropylmalate/(R)-2-methylmalate dehydratase small subunit: leuD.
Step 3: 2-Methylmaleate <=> D-erythro-3-Methylmalate. 2-Methylmaleate + H2O <=> D-erythro-3-Methylmalate (R03898, EC 4.2.1.35). Catalysed by 3-isopropylmalate/(R)-2-methylmalate dehydratase large subunit: leuC; 3-isopropylmalate/(R)-2-methylmalate dehydratase small subunit: leuD.
Step 4: D-erythro-3-Methylmalate <=> 2-Oxobutanoate. 2-Oxobutanoate + CO2 + NADH + H+ <=> D-erythro-3-Methylmalate + NAD+ (R00994, EC 1.1.1.85). Catalysed by 3-isopropylmalate dehydrogenase: leuB.

## Ornithine-ammonia cycle (module M00978, partly present)
Step 1: Ammonia <=> L-Glutamine. ATP + L-Glutamate + Ammonia <=> ADP + Orthophosphate + L-Glutamine (R00253, EC 6.3.1.2). Catalysed by glutamine synthetase: glnA (DDV21_001920).
Step 2: L-Glutamine <=> Carbamoyl phosphate. Reaction R00575.
Step 3: Carbamoyl phosphate <=> L-Citrulline. Carbamoyl phosphate + L-Ornithine <=> Orthophosphate + L-Citrulline (R01398, EC 2.1.3.3). Catalysed by ornithine carbamoyltransferase: argF (DDV21_003575).
Step 4: L-Citrulline <=> N-(L-Arginino)succinate. Reaction R01954.
Step 5: N-(L-Arginino)succinate <=> L-Arginine. N-(L-Arginino)succinate <=> Fumarate + L-Arginine (R01086, EC 4.3.2.1). Catalysed by argininosuccinate lyase: argH (DDV21_001660).
Step 6: L-Arginine <=> CO2 + Ammonia. Reaction R13308.

## Further reactions
* 3-Oxohexanoyl-CoA <=> Butanoyl-CoA + Acetyl-CoA. Acetyl-CoA + Butanoyl-CoA <=> CoA + 3-Oxohexanoyl-CoA (R01177, EC 2.3.1.9). Catalysed by acetyl-CoA C-acetyltransferase: DDV21_003880.
* Acetyl-CoA <=> Malonyl-CoA. ATP + Acetyl-CoA + HCO3- <=> ADP + Orthophosphate + Malonyl-CoA (R00742, EC 6.4.1.2). Catalysed by acetyl-CoA carboxylase, biotin carboxylase subunit: accC (DDV21_010535).
* 3-Oxopropanoate <=> 3-Hydroxypropanoate. 3-Hydroxypropanoate + NADP+ <=> 3-Oxopropanoate + NADPH + H+ (R09289, EC 1.1.1.-). Catalysed by 3-hydroxy acid dehydrogenase / malonic semialdehyde reductase: DDV21_005950.
* Malonyl-CoA + Acyl-carrier protein <=> Malonyl-[acyl-carrier protein]. Malonyl-CoA + Acyl-carrier protein <=> CoA + Malonyl-[acyl-carrier protein] (R01626, EC 2.3.1.39). Catalysed by [acyl-carrier-protein] S-malonyltransferase: fabD (DDV21_010560).
* 2-Oxoglutarate <=> L-Glutamate. L-Glutamate + NADP+ + H2O <=> 2-Oxoglutarate + Ammonia + NADPH + H+ (R00248, EC 1.4.1.4). Catalysed by glutamate dehydrogenase (NADP+): DDV21_006915.
* 5'-Methylthioadenosine <=> 5-Methylthio-D-ribose. 5'-Methylthioadenosine + H2O <=> Adenine + 5-Methylthio-D-ribose (R01401, EC 3.2.2.9). Catalysed by adenosylhomocysteine nucleosidase: DDV21_002500.
* 5-Carboxyamino-1-(5-phospho-D-ribosyl)imidazole <=> 1-(5-Phospho-D-ribosyl)-5-amino-4-imidazolecarboxylate (R07405, EC 5.4.99.18). Catalysed by 5-(carboxyamino)imidazole ribonucleotide mutase: purE (DDV21_000380).
* 1-(5-Phospho-D-ribosyl)-5-amino-4-imidazolecarboxylate <=> 1-(5'-Phosphoribosyl)-5-amino-4-(N-succinocarboxamide)-imidazole. ATP + 1-(5-Phospho-D-ribosyl)-5-amino-4-imidazolecarboxylate + L-Aspartate <=> ADP + Orthophosphate + 1-(5'-Phosphoribosyl)-5-amino-4-(N-succinocarboxamide)-imidazole (R04591, EC 6.3.2.6). Catalysed by phosphoribosylaminoimidazole-succinocarboxamide synthase: DDV21_000260.
* 1-(5'-Phosphoribosyl)-5-amino-4-(N-succinocarboxamide)-imidazole <=> 1-(5'-Phosphoribosyl)-5-amino-4-imidazolecarboxamide. 1-(5'-Phosphoribosyl)-5-amino-4-(N-succinocarboxamide)-imidazole <=> Fumarate + 1-(5'-Phosphoribosyl)-5-amino-4-imidazolecarboxamide (R04559, EC 4.3.2.2). Catalysed by adenylosuccinate lyase: DDV21_000405.
* 1-(5'-Phosphoribosyl)-5-amino-4-imidazolecarboxamide <=> 1-(5'-Phosphoribosyl)-5-formamido-4-imidazolecarboxamide. 10-Formyltetrahydrofolate + 1-(5'-Phosphoribosyl)-5-amino-4-imidazolecarboxamide <=> Tetrahydrofolate + 1-(5'-Phosphoribosyl)-5-formamido-4-imidazolecarboxamide (R04560, EC 2.1.2.3). Catalysed by phosphoribosylaminoimidazolecarboxamide formyltransferase / IMP cyclohydrolase: purH (DDV21_000290).
* 1-(5'-Phosphoribosyl)-5-formamido-4-imidazolecarboxamide <=> IMP. IMP + H2O <=> 1-(5'-Phosphoribosyl)-5-formamido-4-imidazolecarboxamide (R01127, EC 3.5.4.10). Catalysed by phosphoribosylaminoimidazolecarboxamide formyltransferase / IMP cyclohydrolase: purH.
* alpha-D-Glucose 6-phosphate <=> beta-D-Glucose 6-phosphate (R02739, EC 5.3.1.9). Catalysed by glucose-6-phosphate isomerase: DDV21_001495.
* L-Glutamate <=> L-Glutamyl-tRNA(Glu). tRNA(Glu) + L-Glutamate + ATP <=> L-Glutamyl-tRNA(Glu) + Diphosphate + AMP (R05578, EC 6.1.1.24). Catalysed by nondiscriminating glutamyl-tRNA synthetase: DDV21_001645.
* Glycine <=> Ammonia. Glycine + Tetrahydrofolate + NAD+ <=> 5,10-Methylenetetrahydrofolate + Ammonia + CO2 + NADH + H+ (R01221, EC 1.4.1.27). Catalysed by dihydrolipoyl dehydrogenase: lpdA (DDV21_004765).
* Malonyl-[acp] methyl ester <=> 3-Ketoglutaryl-[acp] methyl ester. Malonyl-[acp] methyl ester + Malonyl-[acyl-carrier protein] <=> 3-Ketoglutaryl-[acp] methyl ester + CO2 + Acyl-carrier protein (R10115, EC 2.3.1.179). Catalysed by 3-oxoacyl-[acyl-carrier-protein] synthase II: fabF.
* 3-Hydroxyglutaryl-[acp] methyl ester <=> Enoylglutaryl-[acp] methyl ester. 3-Hydroxyglutaryl-[acp] methyl ester <=> Enoylglutaryl-[acp] methyl ester + H2O (R10117, EC 4.2.1.59). Catalysed by 3-hydroxyacyl-[acyl-carrier-protein] dehydratase: fabZ.
* Glutaryl-[acp] methyl ester <=> 3-Ketopimeloyl-[acp] methyl ester. Glutaryl-[acp] methyl ester + Malonyl-[acyl-carrier protein] <=> 3-Ketopimeloyl-[acp] methyl ester + CO2 + Acyl-carrier protein (R10119, EC 2.3.1.179). Catalysed by 3-oxoacyl-[acyl-carrier-protein] synthase II: fabF.
* 3-Hydroxypimeloyl-[acp] methyl ester <=> Enoylpimeloyl-[acp] methyl ester. 3-Hydroxypimeloyl-[acp] methyl ester <=> Enoylpimeloyl-[acp] methyl ester + H2O (R10121, EC 4.2.1.59). Catalysed by 3-hydroxyacyl-[acyl-carrier-protein] dehydratase: fabZ.
* Uridine <=> alpha-D-Ribose 1-phosphate. Uridine + Orthophosphate <=> Uracil + alpha-D-Ribose 1-phosphate (R01876, EC 2.4.2.2). Catalysed by pyrimidine-nucleoside phosphorylase: DDV21_006325.
* Guanosine <=> alpha-D-Ribose 1-phosphate. Guanosine + Orthophosphate <=> Guanine + alpha-D-Ribose 1-phosphate (R02147, EC 2.4.2.1). Catalysed by purine-nucleoside phosphorylase: deoD (DDV21_005235).
* Riboflavin <=> FMN. ATP + Riboflavin <=> ADP + FMN (R00549, EC 2.7.1.26). Catalysed by riboflavin kinase / FMN adenylyltransferase: DDV21_006410.
* FMN <=> FAD. ATP + FMN <=> Diphosphate + FAD (R00161, EC 2.7.7.2). Catalysed by riboflavin kinase / FMN adenylyltransferase: DDV21_006410.
* Adenylyl-[sulfur-carrier protein] <=> Thiocarboxy-[sulfur-carrier protein]. [Enzyme]-S-sulfanylcysteine + Adenylyl-[sulfur-carrier protein] + Reduced acceptor <=> AMP + Thiocarboxy-[sulfur-carrier protein] + [Enzyme]-cysteine + Acceptor (R07461, EC 2.8.1.4). Catalysed by tRNA uracil 4-sulfurtransferase: thiI (DDV21_007175).
* 4-Phospho-L-aspartate <=> L-Aspartate 4-semialdehyde. L-Aspartate 4-semialdehyde + Orthophosphate + NADP+ <=> 4-Phospho-L-aspartate + NADPH + H+ (R02291, EC 1.2.1.11). Catalysed by aspartate-semialdehyde dehydrogenase: DDV21_006090.
* N-Acetyl-L-2-amino-6-oxopimelate <=> N6-Acetyl-LL-2,6-diaminoheptanedioate. N6-Acetyl-LL-2,6-diaminoheptanedioate + 2-Oxoglutarate <=> N-Acetyl-L-2-amino-6-oxopimelate + L-Glutamate (R04467, EC 2.6.1.-). Catalysed by aminotransferase: DDV21_000240.
* N6-Acetyl-LL-2,6-diaminoheptanedioate <=> LL-2,6-Diaminoheptanedioate. N6-Acetyl-LL-2,6-diaminoheptanedioate + H2O <=> Acetate + LL-2,6-Diaminoheptanedioate (R02733, EC 3.5.1.47). Catalysed by N-acetyldiaminopimelate deacetylase: DDV21_001550.
* D-Xylulose <=> D-Xylulose 5-phosphate. ATP + D-Xylulose <=> ADP + D-Xylulose 5-phosphate (R01639, EC 2.7.1.17). Catalysed by xylulokinase: DDV21_011445.
* 2,3,4,5-Tetrahydrodipicolinate <=> N-Succinyl-2-L-amino-6-oxoheptanedioate. Succinyl-CoA + 2,3,4,5-Tetrahydrodipicolinate + H2O <=> CoA + N-Succinyl-2-L-amino-6-oxoheptanedioate (R04365, EC 2.3.1.117). Catalysed by 2,3,4,5-tetrahydropyridine-2,6-dicarboxylate N-succinyltransferase: dapD (DDV21_001545).
* N-Succinyl-2-L-amino-6-oxoheptanedioate <=> N-Succinyl-LL-2,6-diaminoheptanedioate. N-Succinyl-LL-2,6-diaminoheptanedioate + 2-Oxoglutarate <=> N-Succinyl-2-L-amino-6-oxoheptanedioate + L-Glutamate (R04475, EC 2.6.1.17). Catalysed by acetylornithine/N-succinyldiaminopimelate aminotransferase: DDV21_004000.
* N-Succinyl-LL-2,6-diaminoheptanedioate <=> LL-2,6-Diaminoheptanedioate. N-Succinyl-LL-2,6-diaminoheptanedioate + H2O <=> Succinate + LL-2,6-Diaminoheptanedioate (R02734, EC 3.5.1.18). Catalysed by succinyl-diaminopimelate desuccinylase: DDV21_002830.
* L-Cystathionine <=> L-Homocysteine. L-Cystathionine + H2O <=> L-Homocysteine + Ammonia + Pyruvate (R01286, EC 4.4.1.13). Catalysed by cysteine-S-conjugate beta-lyase: DDV21_004950, DDV21_008840.
* L-Leucine <=> 4-Methyl-2-oxopentanoate. L-Leucine + 2-Oxoglutarate <=> 4-Methyl-2-oxopentanoate + L-Glutamate (R01090, EC 2.6.1.42). Catalysed by branched-chain amino acid aminotransferase: DDV21_005665.
* Enzyme N6-(dihydrolipoyl)lysine <=> Enzyme N6-(lipoyl)lysine. Enzyme N6-(dihydrolipoyl)lysine + NAD+ <=> Enzyme N6-(lipoyl)lysine + NADH + H+ (R07618, EC 1.8.1.4). Catalysed by dihydrolipoyl dehydrogenase: lpdA.
* D-Fructose 6-phosphate <=> D-Mannose 6-phosphate. D-Mannose 6-phosphate <=> D-Fructose 6-phosphate (R00772, EC 5.3.1.8). Catalysed by mannose-6-phosphate isomerase: manA (DDV21_002435).
* Pyruvate <=> L-Alanine. L-Alanine + 2-Oxoglutarate <=> Pyruvate + L-Glutamate (R00258, EC 2.6.1.2). Catalysed by alanine-synthesizing transaminase: DDV21_002715.
* Indoleglycerol phosphate <=> Indole. Indoleglycerol phosphate <=> Indole + D-Glyceraldehyde 3-phosphate (R02340, EC 4.2.1.20). Catalysed by tryptophan synthase beta chain: trpB.
* (R)-4'-Phosphopantothenoyl-L-cysteine <=> Pantetheine 4'-phosphate. (R)-4'-Phosphopantothenoyl-L-cysteine <=> Pantetheine 4'-phosphate + CO2 (R03269, EC 4.1.1.36). Catalysed by phosphopantothenoylcysteine decarboxylase: coaC (DDV21_006060).
* Phosphoenolpyruvate + D-Erythrose 4-phosphate <=> 2-Dehydro-3-deoxy-D-arabino-heptonate 7-phosphate. Phosphoenolpyruvate + D-Erythrose 4-phosphate + H2O <=> 2-Dehydro-3-deoxy-D-arabino-heptonate 7-phosphate + Orthophosphate (R01826, EC 2.5.1.54). Catalysed by 3-deoxy-7-phosphoheptulonate synthase: DDV21_002655.
* Shikimate 3-phosphate <=> 5-O-(1-Carboxyvinyl)-3-phosphoshikimate. Phosphoenolpyruvate + Shikimate 3-phosphate <=> Orthophosphate + 5-O-(1-Carboxyvinyl)-3-phosphoshikimate (R03460, EC 2.5.1.19). Catalysed by 3-phosphoshikimate 1-carboxyvinyltransferase: aroA (DDV21_007620).
* 5-O-(1-Carboxyvinyl)-3-phosphoshikimate <=> Chorismate. 5-O-(1-Carboxyvinyl)-3-phosphoshikimate <=> Chorismate + Orthophosphate (R01714, EC 4.2.3.5). Catalysed by chorismate synthase: aroC (DDV21_007225).
* Acetyl phosphate <=> Acetyl-CoA. Acetyl-CoA + Orthophosphate <=> CoA + Acetyl phosphate (R00230, EC 2.3.1.8). Catalysed by phosphate acetyltransferase: pta (DDV21_005945).
* Formate + Tetrahydrofolate <=> 10-Formyltetrahydrofolate. Tetrahydrofolate + Formate + ATP <=> ADP + Orthophosphate + 10-Formyltetrahydrofolate (R00943, EC 6.3.4.3). Catalysed by formate--tetrahydrofolate ligase: DDV21_006080.
* 2-Oxo-3-hydroxy-4-phosphobutanoate <=> O-Phospho-4-hydroxy-L-threonine. O-Phospho-4-hydroxy-L-threonine + 2-Oxoglutarate <=> 2-Oxo-3-hydroxy-4-phosphobutanoate + L-Glutamate (R05085, EC 2.6.1.52). Catalysed by phosphoserine aminotransferase: DDV21_008715.
* Inosine <=> Hypoxanthine. Inosine + Orthophosphate <=> Hypoxanthine + alpha-D-Ribose 1-phosphate (R01863, EC 2.4.2.1). Catalysed by purine-nucleoside phosphorylase: deoD.
* Thiamin monophosphate <=> Thiamine. Thiamin monophosphate + H2O <=> Thiamine + Orthophosphate (R02135, EC 3.1.3.100). Catalysed by ribosome biogenesis GTPase / thiamine phosphate phosphatase: rsgA (DDV21_001840).
* (S)-Dihydroorotate <=> Orotate. (S)-Dihydroorotate + Fumarate <=> Orotate + Succinate (R01867, EC 1.3.98.1). Catalysed by dihydroorotate dehydrogenase (fumarate): DDV21_003720.
* (S)-Dihydroorotate <=> Orotate. (S)-Dihydroorotate + NAD+ <=> Orotate + H+ + NADH (R01869, EC 1.3.1.14). Catalysed by dihydroorotate dehydrogenase (NAD+) catalytic subunit: DDV21_005355.
* S-Adenosyl-L-homocysteine <=> S-Ribosyl-L-homocysteine. S-Adenosyl-L-homocysteine + H2O <=> S-Ribosyl-L-homocysteine + Adenine (R00194, EC 3.2.2.9). Catalysed by adenosylhomocysteine nucleosidase: DDV21_002500.
* L-Serine <=> O-Acetyl-L-serine. L-Serine + Acetyl-CoA <=> O-Acetyl-L-serine + CoA (R00586, EC 2.3.1.30). Catalysed by serine O-acetyltransferase: cysE (DDV21_010785).
* dTMP <=> dTDP. ATP + dTMP <=> ADP + dTDP (R02094, EC 2.7.4.9). Catalysed by dTMP kinase: DDV21_008745.
* L-Tyrosine <=> 3-(4-Hydroxyphenyl)pyruvate. L-Tyrosine + 2-Oxoglutarate <=> 3-(4-Hydroxyphenyl)pyruvate + L-Glutamate (R00734, EC 2.6.1.9). Catalysed by histidinol-phosphate aminotransferase: DDV21_007700.
* L-Aspartate <=> beta-Alanine. L-Aspartate <=> beta-Alanine + CO2 (R00489, EC 4.1.1.15). Catalysed by glutamate decarboxylase: DDV21_009535.
* O-Phospho-L-homoserine <=> L-Threonine. O-Phospho-L-homoserine + H2O <=> L-Threonine + Orthophosphate (R01466, EC 4.2.3.1). Catalysed by threonine synthase: DDV21_000445.
* Ascorbate <=> L-Ascorbate 6-phosphate. Protein N(pi)-phospho-L-histidine + Ascorbate <=> Protein histidine + L-Ascorbate 6-phosphate (R07671, EC 2.7.1.194). Catalysed by ascorbate PTS system EIIA or EIIAB component: DDV21_011110; ascorbate PTS system EIIC component: DDV21_009330, DDV21_011120.
* L-Ribulose 5-phosphate <=> D-Xylulose 5-phosphate (R05850, EC 5.1.3.4). Catalysed by L-ribulose-5-phosphate 4-epimerase: DDV21_011095.
* L-Glutamate + L-Cysteine <=> gamma-L-Glutamyl-L-cysteine. ATP + L-Glutamate + L-Cysteine <=> ADP + Orthophosphate + gamma-L-Glutamyl-L-cysteine (R00894, EC 6.3.2.2). Catalysed by glutamate---cysteine ligase / glutathione synthase: gshB (DDV21_011160).
* Decaprenol phosphate + UDP-N-acetyl-D-glucosamine <=> GlcNAc-pyrophosphoryldecaprenol. UDP-N-acetyl-D-glucosamine + Decaprenol phosphate <=> UMP + GlcNAc-pyrophosphoryldecaprenol (R12075, EC 2.7.8.35). Catalysed by UDP-GlcNAc:undecaprenyl-phosphate/decaprenyl-phosphate GlcNAc-1-phosphate transferase: DDV21_009880.
* N6-(1,2-Dicarboxyethyl)-AMP <=> AMP. N6-(1,2-Dicarboxyethyl)-AMP <=> Fumarate + AMP (R01083, EC 4.3.2.2). Catalysed by adenylosuccinate lyase: DDV21_000405.
* UMP <=> UDP. ATP + UMP <=> ADP + UDP (R00158, EC 2.7.4.22). Catalysed by uridylate kinase: DDV21_008515.
* 1D-myo-Inositol 3-phosphate <=> myo-Inositol. 1D-myo-Inositol 3-phosphate + H2O <=> myo-Inositol + Orthophosphate (R01187, EC 3.1.3.25). Catalysed by myo-inositol-1(or 4)-monophosphatase: DDV21_006395.
* L-Glutamate <=> L-Glutamyl 5-phosphate. ATP + L-Glutamate <=> ADP + L-Glutamyl 5-phosphate (R00239, EC 2.7.2.11). Catalysed by glutamate 5-kinase: proB (DDV21_009310).
* Dihydrolipoylprotein <=> Lipoylprotein. Dihydrolipoylprotein + NAD+ <=> Lipoylprotein + NADH + H+ (R03815, EC 1.8.1.4). Catalysed by dihydrolipoyl dehydrogenase: lpdA.
* Phenylpyruvate <=> L-Phenylalanine. L-Phenylalanine + 2-Oxoglutarate <=> Phenylpyruvate + L-Glutamate (R00694, EC 2.6.1.9). Catalysed by histidinol-phosphate aminotransferase: DDV21_007700.
* L-Glutamate <=> 4-Aminobutanoate. L-Glutamate <=> 4-Aminobutanoate + CO2 (R00261, EC 4.1.1.15). Catalysed by glutamate decarboxylase: DDV21_009535.
* alpha-D-Glucose 6-phosphate <=> D-Glucose 1-phosphate. D-Glucose 1-phosphate <=> alpha-D-Glucose 6-phosphate (R00959, EC 5.4.2.2). Catalysed by phosphoglucomutase: DDV21_006050.
* gamma-L-Glutamyl-L-cysteine <=> Glutathione. ATP + gamma-L-Glutamyl-L-cysteine + Glycine <=> ADP + Orthophosphate + Glutathione (R00497, EC 6.3.2.3). Catalysed by glutamate---cysteine ligase / glutathione synthase: gshB.
* UDP-N-acetyl-alpha-D-glucosamine <=> UDP-N-acetyl-D-mannosamine (R00420, EC 5.1.3.14). Catalysed by UDP-N-acetylglucosamine 2-epimerase (non-hydrolysing): DDV21_007830.
* 2-Oxoadipate <=> Glutaryl-CoA. 2-Oxoadipate + CoA + NAD+ <=> Glutaryl-CoA + CO2 + NADH + H+ (R01933, EC 1.2.1.-). Catalysed by dihydrolipoyl dehydrogenase: lpdA.
* Malonyl-[acyl-carrier protein] + Hexadecanoyl-[acp] <=> 3-Oxostearoyl-[acp]. Hexadecanoyl-[acp] + Malonyl-[acyl-carrier protein] <=> 3-Oxostearoyl-[acp] + Acyl-carrier protein + CO2 (R07762, EC 2.3.1.179). Catalysed by 3-oxoacyl-[acyl-carrier-protein] synthase II: fabF.
* (3R)-3-Hydroxyoctadecanoyl-[acyl-carrier protein] <=> (2E)-Octadecenoyl-[acp]. (3R)-3-Hydroxyoctadecanoyl-[acyl-carrier protein] <=> (2E)-Octadecenoyl-[acp] + H2O (R07764, EC 2.3.1.-, 4.2.1.-). Catalysed by 3-hydroxyacyl-[acyl-carrier-protein] dehydratase: fabZ.
* (2E)-Octadecenoyl-[acp] <=> Octadecanoyl-[acyl-carrier protein]. (2E)-Octadecenoyl-[acp] + NADH + H+ <=> Octadecanoyl-[acyl-carrier protein] + NAD+ (R07765, EC 1.3.1.9). Catalysed by enoyl-[acyl-carrier protein] reductase II: DDV21_003855, fabK.
* Octanoic acid <=> [Lipoyl-carrier protein E2]-N6-octanoyl-L-lysine. ATP + Octanoic acid + Lipoyl-carrier protein E2 <=> [Lipoyl-carrier protein E2]-N6-octanoyl-L-lysine + AMP + Diphosphate (R12429, EC 6.3.1.20). Catalysed by lipoate---protein ligase: DDV21_004770.
* Propanoyl-CoA <=> Propanoyl phosphate. Propanoyl-CoA + Orthophosphate <=> Propanoyl phosphate + CoA (R00921, EC 2.3.1.8). Catalysed by phosphate acetyltransferase: pta.
* Pyridoxine <=> Pyridoxine phosphate. ATP + Pyridoxine <=> ADP + Pyridoxine phosphate (R01909, EC 2.7.1.35). Catalysed by pyridoxine kinase: DDV21_009625.
* Ammonia <=> Carbamoyl phosphate. ATP + Ammonia + HCO3- <=> ADP + Carbamoyl phosphate + H2O (R00150, EC 2.7.2.2). Catalysed by carbamate kinase: arcC (DDV21_011215).
* Acetyl phosphate <=> Acetate. Acetyl phosphate + H2O <=> Acetate + Orthophosphate (R00317, EC 3.6.1.7). Catalysed by acylphosphatase: DDV21_002960.
* Pyruvate <=> Acetyl-CoA. Pyruvate + CoA + NAD+ <=> Acetyl-CoA + CO2 + NADH + H+ (R00209, EC 1.2.1.104). Catalysed by pyruvate dehydrogenase E1 component subunit alpha: DDV21_004750; dihydrolipoyl dehydrogenase: lpdA.
* Pyruvate <=> Acetyl-CoA. Acetyl-CoA + Formate <=> CoA + Pyruvate (R00212, EC 2.3.1.54). Catalysed by formate C-acetyltransferase: pflB (DDV21_002125).
* Pyruvate <=> (S)-Lactate. (S)-Lactate + NAD+ <=> Pyruvate + NADH + H+ (R00703, EC 1.1.1.27). Catalysed by L-lactate dehydrogenase: DDV21_006285.
* Pyruvate <=> L-Cysteine. L-Cysteine + H2O <=> Hydrogen sulfide + Pyruvate + Ammonia (R00782, EC 4.4.1.13). Catalysed by cysteine-S-conjugate beta-lyase: DDV21_004950, DDV21_008840.
* L-Cystine <=> Thiocysteine. L-Cystine + H2O <=> Pyruvate + Ammonia + Thiocysteine (R02408, EC 4.4.1.13). Catalysed by cysteine-S-conjugate beta-lyase: DDV21_004950, DDV21_008840.
* 3-Sulfino-L-alanine <=> Hypotaurine. 3-Sulfino-L-alanine <=> Hypotaurine + CO2 (R02466, EC 4.1.1.15). Catalysed by glutamate decarboxylase: DDV21_009535.
* Taurine <=> L-Cysteate. L-Cysteate <=> Taurine + CO2 (R01682, EC 4.1.1.15). Catalysed by glutamate decarboxylase: DDV21_009535.
* Phosphoenolpyruvate <=> Pyruvate. Nucleoside triphosphate + Pyruvate <=> NDP + Phosphoenolpyruvate (R02320, EC 2.7.1.40). Catalysed by pyruvate kinase: pyk.
